SRR9222419.asm1 (Gibbons-Lab/2021_microbiome_course_data), a genome-scale metabolic model of an organism or community that the file does not name: subsystems with one or two reactions
The model file names no subsystems; reactions are grouped by the subsystem or pathway that their identifiers have in BiGG, VMH, KEGG or MetaCyc, so a group may be only a fragment of its pathway.

Alternate Carbon
- H+ + L-Lactaldehyde + NADPH <-> 1,3-Propanediol + NADP+ in the cytosol. 1,3-propanediol dehydrogenase, encoded by k141_403_12.

Ubiquinone and other terpenoid-quinone biosynthesis
- 2-Oxoglutarate + H+ + Isochorismate <-> 2-Succinyl-6-hydroxy-2,4-cyclohexadiene-1-carboxylate + CO2 + Pyruvate in the cytosol. 2 succinyl 6 hydroxy 2 4 cyclohexadiene 1 carboxylate synthase (EC 2.2.1.9, 2.5.1.64, 4.1.1.71, 4.1.3.-, 4.2.99.20), encoded by k141_441_3.
- All-trans-Heptaprenyl diphosphate + Isopentenyl diphosphate -> All-trans-Octaprenyl diphosphate + Diphosphate in the cytosol. R05611, encoded by k141_186_52 or k141_232_20.

Alanine, aspartate and glutamate metabolism
- 2-Oxoglutarate + Beta-Alanine <-> L-Glutamate + Malonate semialdehyde in the cytosol. 3-Aminopropanoate 2-oxoglutarate aminotransferase, encoded by k141_452_6.
- L-Aspartate + H+ -> L-Alanine + CO2 in the cytosol. Aspartate 4-decarboxylase (EC 4.1.1.12), encoded by k141_196_153.

Benzoate degradation
- CoA + 3-Oxoadipyl-CoA -> Acetyl-CoA + Succinyl-CoA in the cytosol. 3-oxoadipyl-CoA thiolase (EC 2.3.1.16, 2.3.1.174), no gene assigned.
- 4-Carboxymuconolactone + H+ -> 5-Oxo-4,5-dihydrofuran-2-acetate + CO2 in the cytosol. 4 carboxymuconolactone decarboxylase (EC 4.1.1.44), encoded by k141_110_1.

Urea cycle and metabolism of amino groups
- 4-Aminobutanal + H2O + NADP+ <-> 4-Aminobutanoate + 2 H+ + NADPH in the cytosol. 4-Aminobutyraldehyde:NAD+ oxidoreductase (EC 1.2.1.3), encoded by k141_372_30.

Aromatic Acid Breakdown
- 4-Hydroxyphenylacetaldehyde + H2O + NAD+ <-> 4-Hydroxyphenylacetate + 2 H+ + NADH in the cytosol. Aldehyde dehydrogenase  4 hydroxyphenylacetaldehyde  NAD (EC 1.2.1.53), encoded by k141_366_12.
- 5-Carboxy-2-oxohept-3-enedioate + H+ -> 2-Hydroxyhepta-2-4-dienedioate + CO2 in the cytosol. OPET decarboxylase, encoded by k141_172_21.

Cofactor and Prosthetic Group Biosynthesis, Thiamine Metabolism
- 4-Hydroxy-benzyl alcohol + NAD+ <-> 4-Hydroxybenzaldehyde + H+ + NADH in the cytosol. 4 hydroxy benzyl alcohol dehydrogenase, no gene assigned.

PHB byosynthesis
- Acetoacetyl-CoA + H+ + NADPH <-> (R)-3-Hydroxybutyryl-CoA + NADP+ in the cytosol. Acetoacetyl CoA reductase (EC 1.1.1.36), encoded by k141_344_5.

Pentose and glucuronate interconversions
- Alpha-L-Arabinan (3 subunits) + 2 H2O -> 3 L-Arabinose in the extracellular space. Alpha-N-arabinofuranosidase, encoded by k141_321_23.
- L-Arabinose + H+ + NADPH -> L Arabinitol + NADP+ in the cytosol. Arabinose reductase (EC 1.1.1.2, 1.1.1.21), encoded by k141_31_116 or k141_342_168 or k141_3_29.

Aminosugars metabolism
- N-Acetyl-D-glucosamine 6-phosphate <-> N-Acetyl-D-glucosamine 1-phosphate in the cytosol. Phosphoacetylglucosamine mutase (EC 5.4.2.3), encoded by k141_324_30 or k141_432_68.

Glycolysis/Gluconeogensis/Butanoate metabolism
- H+ + Pyruvate + Thiamine diphosphate -> 2-(alpha-Hydroxyethyl)thiamine diphosphate + CO2 in the cytosol. Acetolactate synthase (step 1), no gene assigned.

Alternate Carbon, Butanediol Metabolism
- R Acetoin + CoA + NAD+ -> Acetaldehyde + Acetyl-CoA + H+ + NADH in the cytosol. Acetoin dehydrogenase, encoded by k141_461_15.

Vitamins & Cofactor Biosynthesis
- Adenosyl cobinamide + H2O <-> Adenosyl-cobyric acid + 1-Aminopropan-2-ol in the cytosol. MNXR85327 (EC 3.5.1.90), no gene assigned.

aminophosphonate metabolism
- 2-Aminoethylphosphonate + Pyruvate -> Phosphonoacetaldehyde + L-Alanine + H+ in the cytosol. 2 aminoethylphosphonate pyruvate transaminase (EC 2.6.1.37), encoded by k141_76_1 or k141_76_2.
- Phosphonoacetaldehyde + H2O -> Acetaldehyde + Phosphate in the cytosol. Phosphonoacetaldehyde hydrolase (EC 3.11.1.1), encoded by k141_76_2.

Phosphonate and phosphinate metabolism
- 2-Aminoethylphosphonate + Pyruvate <-> L-Alanine + Phosphonoacetaldehyde + H+ in the cytosol. 2 aminoethylphosphonate pyruvate transaminase, encoded by k141_76_1.
- H2O + Phosphonoacetaldehyde -> Acetaldehyde + Phosphate in the cytosol. Phosphonoacetaldehyde hydrolase, encoded by k141_76_2.

Coenzymes and prosthetic groups
- 5-amino-1-(5-phospho-D-ribosyl)imidazole + H2O -> 4-Amino-5-hydroxymethyl-2-methylpyrimidine + Glycolaldehyde + 0.5 O2 + Phosphate in the cytosol. 4 amino 5 hydroxymethyl 2 methylpyrimidine synthetase, encoded by k141_206_23 or k141_232_17.
- Dethiobiotin + 2 Sulfur -> Biotin + Hydrogen sulfide in the cytosol. Biotin synthase (EC 2.8.1.6), encoded by k141_168_7.

Amino acid metabolism: Cysteine and Methionine metabolism
- O Acetyl L homoserine + Hydrogen sulfide -> Acetate + L-Homocysteine + H+ in the cytosol. O-aceytlhomoserine thiol lyase, encoded by k141_199_15.

IMP Biosynthesis
- 5-amino-1-(5-phospho-D-ribosyl)imidazole + CO2 <-> 5-amino-1-(5-phospho-D-ribosyl)imidazole-4-carboxylate + H+ in the cytosol. Phosphoribosylaminoimidazole carboxylase (EC 4.1.1.21), encoded by k141_186_78 or k141_186_79 or (k141_186_78 and k141_186_79).

Glycerolipid metabolism
- D-Glyceraldehyde + H+ + NADPH <-> Glycerol + NADP+ in the cytosol. Alcohol dehydrogenase  glycerol  NADP (EC 1.1.1.2, 1.1.1.21, 1.1.1.372, 1.1.1.72), encoded by k141_316_32 or k141_31_113 or k141_342_168 or k141_3_29 or k141_92_6.
- D-Glyceraldehyde + H2O + NAD+ -> (R)-Glycerate + 2 H+ + NADH in the cytosol. D-Glyceraldehyde dehydrogenase (EC 1.2.1.3), encoded by k141_366_12 or k141_372_30.

1 2 Propanediol Catabolism
- H+ + NADH + Propanal <-> NAD+ + 1-Propanol in the cytosol. Alcohol dehydrogenase Propanal (EC 1.1.1.1, 1.1.1.2, 1.1.1.202, 1.1.1.21, 1.1.1.51), encoded by k141_316_32 or k141_386_78 or k141_3_68 or k141_92_6.

Tryptophan metabolism
- H2O + Indole 3 acetaldehyde + NAD+ -> 2 H+ + Indole 3 acetate + NADH in the cytosol. Aldehyde dehydrogenase (indole-3-acetaldehyde, NAD) (EC 1.2.1.3), encoded by k141_366_12 or k141_372_30.
- 2-Oxoglutarate + L-Tryptophan <-> L-Glutamate + Indolepyruvate in the cytosol. Tryptophan transaminase (EC 2.6.1.27), encoded by k141_330_34 or k141_342_3 or k141_374_12.

Lysine degradation
- H2O + (S)-Methylmalonate semialdehyde + NAD+ <-> 2 H+ + Methylmalonate + NADH in the cytosol. ALDH_1, no gene assigned.

beta-Alanine metabolism
- L-Carnosine + H2O -> Beta-Alanine + L-Histidine in the cytosol. Nalpha-(beta-alanyl)-L-histidine hydrolase IR, encoded by k141_215_30.
- Beta-Alanine + Pyruvate <-> L-Alanine + Malonate semialdehyde in the cytosol. B alanine pyruvate aminotransferase (EC 2.6.1.18), encoded by k141_168_6.

Cofactor and Prosthetic Group Biosynthesis, Pantothenate and CoA Biosynthesis
- ATP + H+ + Pantetheine 4'-phosphate -> Dephospho-CoA + Diphosphate in the cytosol. ATP:pantetheine-4'-phosphate adenylyltransferase (EC 2.7.7.3), encoded by k141_251_18.

Urea cycle/amino group metabolism
- L-Arginine + H2O -> Ornithine + Urea in the cytosol. Arginase (EC 3.5.3.1), encoded by k141_31_61.

Cell Envelope Biosynthesis, Cellulose Metabolism
- Cellobiose + H2O -> 2 D-Glucose in the periplasm. Beta glucosidase  periplasmic, encoded by k141_374_8.

Alternate Carbon and Nitrogen source, Nucleotide Metabolism
- 3-Ureidoisobutyrate + H2O + 2 H+ -> L-3-Amino-isobutanoate + CO2 + Ammonium in the cytosol. Beta ureidopropionase, no gene assigned.

ROS Detoxification
- 2 Hydrogen peroxide -> 2 H2O + O2 in the cytosol. Catalase (EC 1.11.1.21, 1.11.1.6), encoded by k141_176_2.
- 2 H+ + 2 Superoxide anion -> Hydrogen peroxide + O2 in the cytosol. Superoxide dismutase (EC 1.15.1.1), encoded by k141_206_27 or k141_452_95.

Other function
- Choline + FAD -> Betaine aldehyde + FADH2 in the cytosol. Choline dehydrogenase  FAD dependent (EC 1.1.99.1), encoded by k141_92_6.

Aromatic Compounds Degradation, Phenylacetyl CoA Catabolom
- 2 Ferricytochrome c C42H52FeN8O6S2 [cytosol] + Reduced pyrroloquinoline-quinone [periplasm] -> 2 Ferrocytochrome c C42H53FeN8O6S2 [cytosol] + Pyrroloquinoline-quinone [periplasm]. Cytochrome c reductase  pqq dependent, no gene assigned.
- Phenylethyl alcohol + Pyrroloquinoline-quinone + H+ -> Phenylacetaldehyde + Reduced pyrroloquinoline-quinone in the periplasm. PhenylethylalcoholPQQ oxidoreductase, encoded by k141_360_4.

Alternate Carbon and Nitrogen source, D Amino acids Metabolism
- FAD + H2O + D-Methionine -> 2-keto-4-methylthiobutyrate + FADH2 + Ammonium in the cytosol. D Amino acid dehydrogenase  D met, no gene assigned.

Alternate Carbon and Nitrogen source, Ectoine Metabolism
- L-2,4-Diaminobutanoate + 2-Oxoglutarate + H+ <-> L-Aspartate 4-semialdehyde + L-Glutamate in the cytosol. DABA aminotransferase, encoded by k141_265_1.

Pyrimidine Biosynthesis
- NADH + Orotate + H+ -> (S)-Dihydroorotate + NAD+ in the cytosol. Dihydoorotic acid dehydrogenase (EC 1.3.1.14), encoded by k141_56_66.

Alternate Carbon, Ascorbate and Aldarate Metabolism
- 2,5-diketo-D-gluconate + H+ + NADPH -> 2-Dehydro-D-gluconate + NADP+ in the cytosol. 2 5 diketo D gluconate reductase, encoded by k141_432_180.
- 2 5 Dioxopentanoate + H2O + NADP+ <-> 2-Oxoglutarate + 2 H+ + NADPH in the cytosol. Ketoglutarate semialdehyde dehydrogenase, no gene assigned.

Methionine Salvage
- 2,3-diketo-5-methylthio-1-phosphopentane + H2O -> 1,2-Dihydroxy-5-(methylthio)pent-1-en-3-one + Phosphate in the cytosol. Enolase-phosphatase E1 (EC 3.1.3.77), no gene assigned.

Energy Metabolism
- FADH2 + Menaquinone 8 -> FAD + Menaquinol 8 in the cytosol. Menaquinone:FAD oxidoreductase, encoded by k141_151_18 or (k141_151_17 and k141_151_18).

Methane metabolism
- Formate + NAD+ -> CO2 + NADH in the cytosol. Formate dehydrogenase (EC 1.2.1.2), encoded by k141_196_190 or k141_31_107 or k141_345_25 or k141_366_81 or k141_372_30 or k141_56_3.

Phosphate and sulfur
- Flavin mononucleotide reduced C17H21N4O9P + Hexanesulfonate + O2 -> FMN C17H19N4O9P + H2O + H+ + Hexanal + Sulfite in the cytosol. FMN dependent monooxygenase  hexanesulfonate, no gene assigned.
- Flavin mononucleotide reduced C17H21N4O9P + O2 + Taurine -> Aminoacetaldehyde C2H5NO + FMN C17H19N4O9P + H2O + H+ + Sulfite in the cytosol. FMN dependent monooxygenase  taurine, no gene assigned.

Cholesterol metabolism
- Farnesyl diphosphate + Isopentenyl diphosphate -> Geranylgeranyl diphosphate + Diphosphate in the cytosol. Farnesyltranstransferase (EC 2.5.1.29), encoded by k141_186_52 or k141_282_69 or k141_28_18 or k141_407_13 or k141_87_19 or k141_92_45.
- Acetoacetyl-CoA + Acetyl-CoA + H2O -> CoA + H+ + Hydroxymethylglutaryl CoA in the cytosol. Hydroxymethylglutaryl CoA synthase (EC 2.3.3.10), no gene assigned.

Putative Transporters
- D-Glucarate [extracellular space] + H+ [extracellular space] -> D-Glucarate [cytosol] + H+ [cytosol]. D-glucarate transport via proton symport, reversible, encoded by k141_372_25.
- 4-Aminobutanoate [cytosol] + L-Glutamate [extracellular space] <-> 4-Aminobutanoate [extracellular space] + L-Glutamate [cytosol]. 4-aminobutyrate/glutamate antiport, encoded by k141_86_1.

Glucan Metabolism
- Beta-1,3/1,4-glucan (Barley, n=4, Glc beta1->3,4 Glc) + 3 H2O -> 4 D-Glucose in the cytosol. Glucan hydrolysis by beta-1,4- and beta-1,3 glucosidase, encoded by k141_374_8 or k141_432_152.
- Beta-1,3/1,4-glucan (Barley, n=6, Glc beta1->3,4 Glc) + 5 H2O -> 6 D-Glucose in the cytosol. Glucan hydrolysis by beta-1,4- and beta-1,3 glucosidase, encoded by k141_374_8 or k141_432_152.

Photorespiration/Glyoxylate Degredation
- Glyoxylate + H+ + NADH + Ammonium -> Glycine + H2O + NAD+ in the cytosol. Gylcine dehydrogenase (deamidating), encoded by k141_210_35.

Glutathione metabolism
- 2 Reduced glutathione + Hydrogen peroxide -> Oxidized glutathione + 2 H2O in the extracellular space. Glutathione peroxidase (EC 1.11.1.9), encoded by k141_452_34.
- 2 Reduced glutathione + Hydrogen peroxide -> Oxidized glutathione + 2 H2O in the cytosol. Glutathione peridoxase (EC 1.11.1.9), encoded by k141_224_3 or k141_341_64 or k141_452_34 or k141_91_34.

Hydrogen production
- H+ + NADPH <-> Hydrogen + NADP+ in the cytosol. Bidirectional [NiFe] Hydrogenase (EC 1.12.1.3, 1.12.1.5), encoded by k141_196_182 and k141_196_190 and k141_196_191.

Phenylacetyl-CoA pathway
- (3S)-3-Hydroxyadipyl-CoA -> Hydrogen + 3-Oxoadipyl-CoA in the cytosol. 3-hydroxyadipyl-CoA dehydrogenase, encoded by k141_441_2.

Nitrite metabolism
- 2 H+ + Hydroxylamine + NADH <-> H2O + NAD+ + Ammonium in the cytosol. Hydroxylamine reductase (EC 1.7.1.10, 1.7.99.1), encoded by k141_369_12.
- Nitrate + Reduced thioredoxin -> H2O + Nitrite + Oxidized thioredoxin in the cytosol. NTRARz, encoded by k141_341_64.

Teichoic acid biosynthesis
- All trans Hexaprenyl diphosphate + Isopentenyl diphosphate -> All-trans-Heptaprenyl diphosphate + Diphosphate in the cytosol. Trans-hexaprenyltranstransferase (EC 2.5.1.-), encoded by k141_186_52 or k141_232_20.

Tyrosine metabolism
- 2-Hydroxyhepta-2-4-dienedioate <-> 2-Oxohept-3-ene-1,7-dioate in the cytosol. 2-hydroxyhepta-2,4-diene-1,7-dioate isomerase, encoded by k141_172_21.
- 2-Oxohept-3-ene-1,7-dioate + H2O -> 2,4-Dihydroxyhept-2-enedioate in the cytosol. 2-oxo-hept-3-ene-1,7-dioate hydratase (EC 4.2.1.-), no gene assigned.

Sulfite metabolism
- Mercaptopyruvate + Sulfite -> Pyruvate + Thiosulfate in the cytosol. 3-Mercaptopyruvate:Cyanide Sulfurtransferase, no gene assigned.

Citrate cycle (TCA cycle)
- Isocitrate + NAD+ <-> 2-Oxoglutarate + CO2 + NADH in the cytosol. Isocitrate dehydrogenase (NAD) (EC 1.1.1.286, 1.1.1.41), encoded by k141_330_12.

Fatty acid elongation
- Acetyl-CoA + 20 H+ + 7 Malonyl CoA + 14 NADPH -> 7 CO2 + 8 CoA + 6 H2O + Hexadecanoate (n-C16:0) + 14 NADP+ in the cytosol. B-ketoacyl synthetase (palmitate, n-C16:0) (EC 2.3.1.41, 2.3.1.85), encoded by (k141_432_228 and k141_432_232) or (k141_432_230 and k141_432_231 and k141_432_232) or (k141_166_3 and k141_432_230 and k141_432_231 and k141_432_232 and k141_432_233).

Laminarine Metabolism
- H2O + Laminaribiose -> 2 D-Glucose in the cytosol. Laminaribiase, encoded by k141_374_8 or k141_432_152.

Membrane Metabolism
- ATP + (R)-3-Hydroxybutanoate + 2 L-Lysine + 2 NADP+ + 3.5 O2 + Octanoyl-CoA (n-C8:0CoA) + Salicylate + L-Serine -> ADP + Carboxymycobactin T (R=8 carbon, final carbon is carboxyl group) + CO2 + CoA + 5 H2O + 2 H+ + 2 NADPH + Phosphate in the cytosol. MCBTS3, encoded by k141_236_1.

Photosynthesis
- H+ + NADPH + 0.5 O2 -> H2O + NADP+ in the cytosol. Mehler reaction (EC 1.6.3.2), encoded by k141_366_79.

Cofactor and Prosthetic Group Biosynthesis, Terpenoid backbone biosynthesis
- 2-C-methyl-D-erythritol 4-phosphate + CTP + H+ -> 4-(cytidine 5'-diphospho)-2-C-methyl-D-erythritol + Diphosphate in the cytosol. 2-C-methyl-D-erythritol 4-phosphate cytidylyltransferase, encoded by k141_233_2 or k141_233_3.

Inositol Metabolism
- CoA + Malonate semialdehyde + NAD+ -> Acetyl-CoA + CO2 + NADH in the cytosol. Methylmalonate-semialdehyde dehydrogenase (malonic semialdehyde) (EC 1.2.1.18, 1.2.1.27), encoded by k141_292_20.

Cofactor biosynthesis: Folate biosynthesis
- 2 H+ + 5,10-Methylenetetrahydrofolate + NADPH -> 5-Methyltetrahydrofolate + NADP+ in the cytosol. 5, 10 methylenetetrahydrofolate reductase NADPH (EC 1.5.1.20), encoded by k141_133_23 or k141_355_15.

Respiratory chain
- 3 H+ [cytosol] + Menaquinone 6 [cytosol] + NADPH [cytosol] -> 2 H+ [extracellular space] + Menaquinol 6 [cytosol] + NADP+ [cytosol]. NDH 1, encoded by k141_196_191 and k141_382_19 and k141_382_20 and k141_382_21 and k141_382_22 and k141_382_26 and k141_382_28.

Other
- H+ + Ammonia <-> Ammonium in the cytosol. Ammomnium proton dissociation, spontaneous (no gene).

Biomass and maintenance functions
- ATP + H2O -> ADP + H+ + Phosphate in the cytosol. Nucleoside-triphosphatase (ATP) (EC 3.6.1.15, 3.6.1.3, 3.6.1.5, 3.6.1.8, 3.6.3.1, 3.6.3.10, 3.6.3.11, 3.6.3.12, 3.6.3.14, 3.6.3.15, 3.6.3.16, 3.6.3.17, 3.6.3.18, 3.6.3.19, 3.6.3.2, 3.6.3.20, 3.6.3.21, 3.6.3.22, 3.6.3.23, 3.6.3.24, 3.6.3.25, 3.6.3.26, 3.6.3.27, 3.6.3.28, 3.6.3.29, 3.6.3.3, 3.6.3.30, 3.6.3.31, 3.6.3.32, 3.6.3.33, 3.6.3.34, 3.6.3.35, 3.6.3.36, 3.6.3.37, 3.6.3.38, 3.6.3.39, 3.6.3.4, 3.6.3.40, 3.6.3.41, 3.6.3.42, 3.6.3.43, 3.6.3.44, 3.6.3.46, 3.6.3.47, 3.6.3.48, 3.6.3.49, 3.6.3.5, 3.6.3.50, 3.6.3.51, 3.6.3.52, 3.6.3.53, 3.6.3.54, 3.6.3.6, 3.6.3.7, 3.6.3.8, 3.6.3.9, 3.6.4.1, 3.6.4.10, 3.6.4.11, 3.6.4.12, 3.6.4.13, 3.6.4.2, 3.6.4.3, 3.6.4.4, 3.6.4.5, 3.6.4.6, 3.6.4.7, 3.6.4.8, 3.6.4.9), encoded by k141_366_70 or k141_393_7 or k141_45_7.
- ATP + H2O -> ADP + H+ + Phosphate in the cytosol. ATP maintenance requirement (EC 3.6.1.15, 3.6.1.3, 3.6.1.5), no gene assigned.

ORN transport
- ATP [cytosol] + H2O [cytosol] + Ornithine [extracellular space] -> ADP [cytosol] + H+ [cytosol] + Ornithine [cytosol] + Phosphate [cytosol]. Ornithine transport via ABC system (EC 3.6.3.21), encoded by k141_293_20.

Porphyrin and chlorophyll metabolism
- Dihydrosirohydrochlorin + NADP+ -> H+ + NADPH + Sirohydrochlorin in the cytosol. PC2DHG, encoded by k141_452_9.

Gluconeogenesis
- S-Acetyldihydrolipoamide + CoA <-> Acetyl-CoA + Dihydrolipoamide in the cytosol. Pyruvate dehydrogenase (dihydrolipoamide) reversible (EC 2.3.1.12, 2.3.1.168), no gene assigned.

Vitamin B6 metabolism
- Pyridoxamine + Pyruvate <-> L-Alanine + Pyridoxal in the cytosol. Pyridoxamine-pyruvic transaminase, no gene assigned.
- H+ + NADPH + Pyridoxal -> NADP+ + Pyridoxine in the cytosol. Pyridoxine:NADP+ 4-oxidoreductase (EC 1.1.1.65), encoded by k141_31_113.

Phenylalanine metabolism
- H+ + L-Phenylalanine -> CO2 + Phenethylamine in the cytosol. L-Phenylalanine carboxy-lyase (EC 4.1.1.28, 4.1.1.53), encoded by k141_31_58.
- H2O + O2 + Phenethylamine -> Hydrogen peroxide + Ammonium + Phenylacetaldehyde in the cytosol. Phenethylamine oxidase (EC 1.4.3.21, 1.4.3.22, 1.4.3.4, 1.4.3.6), no gene assigned.

Glyoxylate Biosynthesis
- L 1 Pyrroline 3 hydroxy 5 carboxylate + H2O + H+ <-> L 4 Hydroxyglutamate semialdehyde in the cytosol. PHCHGS, no gene assigned.

Aromatic Compounds Degradation, Homogentisate pathway
- O2 + L-Phenylalanine + Tetrahydromonapterin -> Dihydromonapterin + H2O + L-Tyrosine in the cytosol. L Phenylalanine tetrahydrobiopterinoxygen oxidoreductase  Tetrahydromonapterin, no gene assigned.

Phosphonate and phosphate metabolism
- Phosphonoacetaldehyde + H2O + H+ + NAD+ -> NADH + Phosphonoacetate in the cytosol. PHHL2, encoded by k141_366_12.
- H2O + Phosphonoacetate <-> Acetate + 3 H+ + Phosphate in the cytosol. PHHL, encoded by k141_421_50.

Inorganic polyphosphates metabolism
- 47 GDP + Polyphosphate 50 -> 47 GTP + Inorganic triphosphate in the cytosol. Polyphosphate utilization  GDP dependent, encoded by k141_3_35.
- 47 ATP + Inorganic triphosphate <-> 47 ADP + Polyphosphate 50 in the cytosol. Polyphosphate kinase  PolyP synthesis, encoded by k141_3_35.

CoA Biosynthesis
- D-4'-Phosphopantothenate + ATP + L-Cysteine -> N-((R)-4-Phosphopantothenoyl)-L-cysteine + AMP + H+ + Diphosphate in the cytosol. 4'-Phosphopantothenate:L-cysteine ligase (EC 6.3.2.5), encoded by k141_267_31.

Translation
- Alpha-D-Ribose 5-phosphate + Uracil -> H2O + Pseudouridine 5 phosphate in the cytosol. Pseudouridylate synthase, encoded by k141_452_141 or k141_45_17.

Raffinose Metabolism
- H2O + Raffinose -> D-Fructose + Melibiose in the cytosol. Raffinose hydrolyzing enzyme (EC 3.2.1.26), encoded by k141_196_167 or k141_196_43.

Alternate Carbon source
- H2O + Raffinose -> D-Fructose + Melibiose in the periplasm. Raffinose hydrolase (EC 3.2.1.26), encoded by k141_196_43.

Glycogen and sucrose metabolism
- D-Fructose 6-phosphate + UDPglucose -> H+ + Sucrose 6-phosphate + UDP in the cytosol. Sucrose phosphate synthase (EC 2.4.1.14), encoded by k141_236_9.
- H2O + Sucrose 6-phosphate -> Phosphate + Sucrose in the cytosol. Sucrose-phosphate phosphatase (EC 3.1.3.24), encoded by k141_186_51.

FUM transport
- Fumarate [extracellular space] + Succinate [cytosol] <-> Fumarate [cytosol] + Succinate [extracellular space]. Succinate:fumarate antiporter, encoded by k141_431_25.

Thiamin Biosynthesis
- L-Cysteine + 1-deoxy-D-xylulose + L-Tyrosine -> 4-Hydroxy-benzyl alcohol + 4-Methyl-5-(2-hydroxyethyl)-thiazole + CO2 + H2O + 2 H+ + Ammonium + Pyruvate in the cytosol. THZSN, encoded by k141_206_19.

Aminosugar metabolism
- H2O + UDP-N-acetyl-D-glucosamine <-> N-Acetyl-D-mannosamine + H+ + UDP in the cytosol. UDP-N-acetyl-D-glucosamine 2-epimerase (Hydrolysis) (EC 3.2.1.183, 5.1.3.14, 5.1.3.7), encoded by k141_232_75 or k141_305_11 or k141_435_5 or k141_55_55.
- UDP-N-acetyl-D-glucosamine <-> UDP-N-acetyl-D-galactosamine in the cytosol. UDP-N-acetylglucosamine 4-epimerase (EC 5.1.3.2, 5.1.3.7), encoded by k141_394_7 or k141_55_55.

Amino sugar and nucleotide sugar metabolism
- H+ + NADH + UDP-N-acetyl-3-O-(1-carboxyvinyl)-D-glucosamine -> NAD+ + UDP-N-acetylmuramate in the cytosol. UAGHD, encoded by k141_87_67.

Peptidoglycan Metabolism
- Undecaprenyl-diphospho-N-acetylmuramoyl-L-alanyl-gamma-D-glutamyl-L-lysyl-D-alanyl-D-alanine + UDP-N-acetyl-D-glucosamine -> H+ + Undecaprenyl-diphospho-N-acetylmuramoyl-(N-acetylglucosamine)-L-alanyl-gamma-D-glutamyl-L-lysyl-D-alanyl-D-alanine + UDP in the cytosol. UDP-N-acetylglucosamine-N-acetylmuramyl-(pentapeptide)pyrophosphoryl-undecaprenol N-acetylglucosamine transferase (EC 2.4.1.227), encoded by k141_269_6 or k141_87_66.